KBase model GCF_000025405.2: genome-scale metabolic model of Pantoea ananatis LMG 20103

The model has 1498 reactions, 1256 metabolites and 1075 genes. Metabolites by compartment: cytosol 1103, extracellular space 153.
The model file names no subsystems; reactions are grouped by the subsystem or pathway that their identifiers have in BiGG, VMH, KEGG or MetaCyc, so a group may be only a fragment of its pathway.

Subsystems (reactions, genes):
- Reactions with no subsystem: 225, 193
- Exchange and demand reactions: 156, 0
- Glycerophospholipid metabolism: 111, 19
- Transport: 89, 109
- Purine metabolism: 68, 49
- Transport, Inner Membrane: 66, 139
- Pyrimidine metabolism: 61, 42
- Fatty acid biosynthesis: 28, 17
- Arginine and proline metabolism: 27, 28
- Glycine, serine and threonine metabolism: 27, 33
- Glycolysis / Gluconeogenesis: 23, 45
- Cysteine and methionine metabolism: 22, 23
- Porphyrin and chlorophyll metabolism: 22, 13
- Phenylalanine, tyrosine and tryptophan biosynthesis: 19, 22
- Fatty acid elongation: 18, 5
- Lipopolysaccharide biosynthesis: 18, 15
- Pentose phosphate pathway: 18, 31
- Alanine, aspartate and glutamate metabolism: 17, 21
- Pentose and glucuronate interconversions: 16, 18
- Histidine metabolism: 16, 17
- Nicotinate and nicotinamide metabolism: 15, 14
- Ubiquinone and other terpenoid-quinone biosynthesis: 15, 15
- Glyoxylate and dicarboxylate metabolism: 15, 20
- Pyruvate metabolism: 14, 19
- Inorganic Ion Transport and Metabolism: 14, 27
- Folate biosynthesis: 13, 10
- Terpenoid backbone biosynthesis: 13, 10
- Starch and sucrose metabolism: 12, 13
- Oxidative Phosphorylation: 12, 24
- Vitamin B6 metabolism: 12, 9
- Pantothenate and CoA biosynthesis: 12, 11
- Lysine biosynthesis: 11, 8
- Amino sugar and nucleotide sugar metabolism: 11, 9
- Fructose and mannose metabolism: 10, 12
- Citrate cycle (TCA cycle): 10, 9
- Galactose metabolism: 10, 10
- Lipopolysaccharide Biosynthesis / Recycling: 10, 2
- Riboflavin metabolism: 9, 7
- Valine, leucine and isoleucine biosynthesis: 9, 10
- Thiamine metabolism: 8, 7
- Peptidoglycan biosynthesis: 7, 4
- Alternate Carbon Metabolism: 7, 9
- One carbon pool by folate: 7, 4
- Streptomycin biosynthesis: 7, 10
- Valine, leucine and isoleucine degradation: 7, 5
- Glutathione metabolism: 6, 14
- Cofactor and Prosthetic Group Biosynthesis: 6, 6
- Fatty Acid Degradation: 6, 6
- beta-Alanine metabolism: 5, 9
- Propanoate metabolism: 5, 6
- Transport, extracellular: 5, 5
- Nitrogen metabolism: 5, 6
- Ascorbate and aldarate metabolism: 5, 3
- Inositol phosphate metabolism: 5, 7
- Sulfur metabolism: 5, 7
- Glycerolipid metabolism: 4, 17
- Phenylalanine metabolism: 4, 6
- Butanoate metabolism: 4, 4
- Benzoate degradation: 4, 6
- Biotin metabolism: 4, 5
- Carotenoid biosynthesis: 3, 1
- Methane metabolism: 3, 5
- Taurine and hypotaurine metabolism: 3, 3
- Transport, Vacuolar: 3, 3
- Transport, Outer Membrane Porin: 3, 6
- L-idonate degradation: 3, 2
- Lysine degradation: 3, 2
- Citric Acid Cycle: 3, 6
- D-Glutamine and D-glutamate metabolism: 3, 4
- Naphthalene degradation: 3, 1
- Cysteine Metabolism: 2, 5
- glycerol-3-phosphate to cytochrome bo oxidase electron transfer: 2, 1
- Lipid A-core biosynthesis (E. coli K-12): 2, 2
- Carbon fixation in photosynthetic organisms: 2, 6
- Transport, periplasmatic: 2, 8
- superpathway of chorismate metabolism: 2, 1
- Carbohydrates and related molecules: 2, 4
- adenosylcobalamin biosynthesis II (aerobic): 2, 2
- aerobic respiration I (cytochrome c): 2, 6
- long-chain fatty acid activation: 2, 2
- Valine, leucine, and isoleucine metabolism: 2, 2
- Biosynthesis of siderophore group nonribosomal peptides: 1, 2
- S-adenosyl-L-methionine cycle I: 1, 1
- superpathway of (Kdo)2-lipid A biosynthesis: 1, 1
- (aminomethyl)phosphonate degradation: 1, 2
- Polycyclic aromatic hydrocarbon degradation: 1, 1
- spermine and spermidine degradation I: 1, 1
- Purine and Pyrimidine Biosynthesis: 1, 1
- Cyanoamino acid metabolism: 1, 2
- glycerol degradation I: 1, 1
- Butirosin and neomycin biosynthesis: 1, 1
- catechol degradation to beta-ketoadipate: 1, 1
- Teichoic acid biosynthesis: 1, 1
- superpathway of phospholipid biosynthesis I (bacteria): 1, 3
- Peptidoglycan Metabolism: 1, 1
- 1,3-propanediol biosynthesis (engineered): 1, 1
- Lipoic acid metabolism: 1, 2
- superoxide radicals degradation: 1, 2
- TCA cycle VII (acetate-producers): 1, 2
- glucose and glucose-1-phosphate degradation: 1, 1
- Dioxin degradation: 1, 1
- Oxidoreduction of electron transfer metabolites: 1, 13
- rubber biosynthesis: 1, 1
- Tryptophan metabolism: 1, 1
- Alanine and Aspartate Metabolism: 1, 5
- Lipids: 1, 1
- glycerol degradation V: 1, 3
- heterolactic fermentation: 1, 2
- ATP biosynthesis: 1, 6
- superpathway of methylglyoxal degradation: 1, 2
- ophiobolin F biosynthesis: 1, 1
- Synthesis and degradation of ketone bodies: 1, 1
- enterobacterial common antigen biosynthesis: 1, 1
- Quinone Biosynthesis: 1, 1
- L-methionine salvage from L-homocysteine: 1, 1
- pyruvate fermentation to hexanol (engineered): 1, 1
- Methionine and cysteine metabolism: 1, 2
- Carbon fixation pathways in prokaryotes: 1, 4
- superpathway of cytosolic glycolysis (plants), pyruvate dehydrogenase and TCA cycle: 1, 2
- Channel-type facilitator: 1, 2
- trehalose biosynthesis I: 1, 2
- Inositol Metabolism: 1, 1
- Nucleotide Metabolism: 1, 1
- arsenic detoxification (mammals): 1, 1
- Aminobenzoate degradation: 1, 1
- superpathway of histidine, purine, and pyrimidine biosynthesis: 1, 1
- Respiration: 1, 1
- sedoheptulose bisphosphate bypass: 1, 2
- pyruvate fermentation to ethanol II: 1, 1
- Alternate Carbon: 1, 1
- superpathway of purine nucleotides de novo biosynthesis II: 1, 1
- pentose phosphate pathway (oxidative branch) I: 1, 2
- Fatty acid activation: 1, 2
- L-lysine biosynthesis I: 1, 0
- D-Alanine metabolism: 1, 0
- L-leucine degradation I: 1, 0
- Fatty acid synthesis: 1, 0

Biomass reaction GramNegativeBiomass auto biomass: 35.5403 H2O + 40.1102 ATP + 0.00309647 NAD + 0.00309647 NADP + 0.00309647 CoA + 0.00309647 FAD + 0.00309647 Pyridoxal phosphate + 0.00309647 S-Adenosyl-L-methionine + 0.219088 L-Glutamate + 0.00309647 Heme + 0.00309647 Mn2+ + 0.50987 Glycine + 0.00309647 Zn2+ + 0.427934 L-Alanine + 0.135407 GTP + 0.285438 L-Lysine + 0.200831 L-Aspartate + 0.00309647 GSH + 0.00309647 Sulfate + 0.246697 L-Arginine + 0.0841036 CTP + 0.219088 L-Glutamine + 0.179456 L-Serine + 0.00309647 TPP + 0.00309647 Cu2+ + 0.127801 L-Methionine + 0.0908319 UTP + 0.00309647 Ca2+ + 0.0472019 L-Tryptophan + 0.154519 L-Phenylalanine + 0.120677 L-Tyrosine + 0.0761465 L-Cysteine + 0.00309647 Tetrahydrofolate + 0.00309647 Cl- + 0.375389 L-Leucine + 0.0148346 dATP + 0.00309647 Putrescine + 0.0792636 L-Histidine + 0.184355 L-Proline + 0.200831 L-Asparagine + 0.00309647 Co2+ + 0.352233 L-Valine + 0.211073 L-Threonine + 0.00309647 Calomide + 0.00309647 10-Formyltetrahydrofolate + 0.00309647 K+ + 0.00309647 Riboflavin + 0.0172055 dGTP + 0.00309647 Mg + 0.00309647 Spermidine + 0.241799 L-Isoleucine + 0.00309647 5-Methyltetrahydrofolate + 0.0172055 dCTP + 0.0148346 TTP + 0.00309647 Siroheme + 0.0250106 Bactoprenyl diphosphate + 0.00309647 Fe2+ + 0.00309647 fe3 + 0.00309647 ACP + 0.00309647 2-Demethylmenaquinone 8 + 0.0250106 core oligosaccharide lipid A + 0.00309647 Menaquinone 8 + 0.010648 phosphatidylethanolamine dioctadecanoyl + 0.010648 Phosphatidylglycerol dioctadecanoyl + 0.00309647 Ubiquinone-8 + 0.0250106 Peptidoglycan polymer (n subunits) + 0.010648 Diisoheptadecanoylphosphatidylethanolamine + 0.010648 Dianteisoheptadecanoylphosphatidylethanolamine + 0.010648 Diisoheptadecanoylphosphatidylglycerol + 0.010648 Dianteisoheptadecanoylphosphatidylglycerol + 0.010648 Stearoylcardiolipin (B. subtilis) + 0.010648 Isoheptadecanoylcardiolipin (B. subtilis) + 0.010648 Anteisoheptadecanoylcardiolipin (B. subtilis) + Protein biosynthesis + DNA replication + RNA transcription => 40 ADP + 39.9969 Phosphate + 0.484598 PPi + 40 H+ + 0.00309647 Dimethylbenzimidazole + 0.00309647 Cobinamide + Biomass + 0.00309647 apo-ACP + 0.0250106 Peptidoglycan polymer (n-1 subunits)